# Cardiolipin Biosynthesis CL(8:0/15:0/18:0/18:0) (SMP0231713)

Organism: Homo sapiens
Category: Metabolite Pathway / Metabolic

## Description
Cardiolipin (CL) is an important component of the inner mitochondrial membrane where it constitutes about 20% of the total lipid composition. It is essential for the optimal function of numerous enzymes that are involved in mitochondrial energy metabolism (Wikipedia). Cardiolipin biosynthesis occurs mainly in the mitochondria, but there also exists an alternative synthesis route for CDP-diacylglycerol that takes place in the endoplasmic reticulum. This second route may supplement this pathway. All membrane-localized enzymes are coloured dark green in the image. First, dihydroxyacetone phosphate (or glycerone phosphate) from glycolysis is used by the cytosolic enzyme glycerol-3-phosphate dehydrogenase [NAD(+)] to synthesize sn-glycerol 3-phosphate. Second, the mitochondrial outer membrane enzyme glycerol-3-phosphate acyltransferase esterifies an acyl-group to the sn-1 position of sn-glycerol 3-phosphate to form 1-acyl-sn-glycerol 3-phosphate (lysophosphatidic acid or LPA). Third, the enzyme 1-acyl-sn-glycerol-3-phosphate acyltransferase converts LPA into phosphatidic acid (PA or 1,2-diacyl-sn-glycerol 3-phosphate) by esterifying an acyl-group to the sn-2 position of the glycerol backbone. PA is then transferred to the inner mitochondrial membrane to continue cardiolipin synthesis. Fourth, magnesium-dependent phosphatidate cytidylyltransferase catalyzes the conversion of PA into CDP-diacylglycerol. Fifth, CDP-diacylglycerol--glycerol-3-phosphate 3-phosphatidyltransferase synthesizes phosphatidylglycerophosphate (PGP). Sixth, phosphatidylglycerophosphatase and protein-tyrosine phosphatase dephosphorylates PGP to form phosphatidylglycerol (PG). Last, cardiolipin synthase catalyzes the synthesis of cardiolipin by transferring a phosphatidyl group from a second CDP-diacylglycerol to PG. It requires a divalent metal cation cofactor.

## Reactions among these elements
1. Dihydroxyacetone phosphate + NADH => Glycerol 3-phosphate + NAD; catalyst: Glycerol-3-phosphate dehydrogenase [NAD(+)], cytoplasmic (GPD1)
2. Octanoyl-CoA + Glycerol 3-phosphate => Coenzyme A + LysoPA(8:0/0:0); catalyst: Glycerol-3-phosphate acyltransferase (GPAM)
3. LysoPA(8:0/0:0) + Pentadecanoyl-CoA => Coenzyme A + PA(8:0/15:0); catalyst: 1-Acyl-sn-glycerol-3-phosphate acyltransferase epsilon

## Proteins
Glycerol-3-phosphate dehydrogenase [NAD(+)], cytoplasmic (GPD1, P21695); 1-Acyl-sn-glycerol-3-phosphate acyltransferase epsilon (AGPAT5, Q9NUQ2); Phosphatidate cytidylyltransferase 2 (CDS2, O95674); CDP-diacylglycerol--glycerol-3-phosphate 3-phosphatidyltransferase, mitochondrial (PGS1, Q32NB8); Phosphatidylglycerophosphatase and protein-tyrosine phosphatase 1 (PTPMT1, Q8WUK0); Cardiolipin synthase (CRLS1, Q9UJA2); Glycerol-3-phosphate acyltransferase

## Genes in the diagram
GPAM

## Metabolites
CDP-DG(18:0/18:0); Coenzyme A; Cytidine monophosphate; Cytidine triphosphate; Dihydroxyacetone phosphate; Glycerol 3-phosphate; Hydrogen Ion; LysoPA(8:0/0:0); NAD; NADH; Octanoyl-CoA; PA(8:0/15:0); Pentadecanoyl-CoA; PG(16:0/16:0); Phosphate; Pyrophosphate; Water

## References
PMID 16678169, PMID 21173190, PMID 22409430, PMID 16460752, PMID 24549054, PMID 7772607, PMID 14702039, PMID 17974005